Parvimonas micra ATCC 33270 (cgj-tang/MAMBO_MCMC_run): Pyrimidine synthesis
Organism: Parvimonas micra ATCC 33270
12 reactions and 2 genes.
The model file names no subsystems; reactions are grouped by the subsystem or pathway that their identifiers have in BiGG, VMH, KEGG or MetaCyc, so a group may be only a fragment of its pathway.

1. Orotidine-5'-phosphate pyrophosphate phosphoribosyltransferase, EC 2.4.2.10
   Orotate + 5-Phospho-alpha-D-ribose 1-diphosphate -> Orotidine 5'-phosphate + Diphosphate  (cytosol)
   Genes: 411465.10.peg.618

2. cytidine kinase (dCTP:Cytidine), EC 2.7.1.48
   Cytidine + dCTP -> CMP + dCDP + H+  (cytosol)
   Genes: 0000000.0.peg.83

3. cytidine kinase (dUTP:Cytidine), EC 2.7.1.48
   Cytidine + dUTP -> CMP + dUDP + H+  (cytosol)
   Genes: 0000000.0.peg.83

4. cytidine kinase (dATP:Cytidine), EC 2.7.1.48
   Cytidine + dATP -> CMP + dADP + H+  (cytosol)
   Genes: 0000000.0.peg.83

5. cytidine kinase (dGTP:Cytidine), EC 2.7.1.48
   Cytidine + dGTP -> CMP + dGDP + H+  (cytosol)
   Genes: 0000000.0.peg.83

6. cytidine kinase (dTTP:Cytidine), EC 2.7.1.48
   Cytidine + dTTP -> CMP + dTDP + H+  (cytosol)
   Genes: 0000000.0.peg.83

7. uridine kinase (UTP:Uridine), EC 2.7.1.48
   Uridine + UTP -> H+ + UDP + UMP  (cytosol)
   Genes: 0000000.0.peg.83

8. uridine kinase (dCTP:Uridine), EC 2.7.1.48
   dCTP + Uridine -> dCDP + H+ + UMP  (cytosol)
   Genes: 0000000.0.peg.83

9. uridine kinase (dUTP:Uridine), EC 2.7.1.48
   dUTP + Uridine -> dUDP + H+ + UMP  (cytosol)
   Genes: 0000000.0.peg.83

10. uridine kinase (dATP:Uridine), EC 2.7.1.48
   dATP + Uridine -> dADP + H+ + UMP  (cytosol)
   Genes: 0000000.0.peg.83

11. uridine kinase (dGTP:Uridine), EC 2.7.1.48
   dGTP + Uridine -> dGDP + H+ + UMP  (cytosol)
   Genes: 0000000.0.peg.83

12. uridine kinase (dTTP:Uridine), EC 2.7.1.48
   dTTP + Uridine -> dTDP + H+ + UMP  (cytosol)
   Genes: 0000000.0.peg.83

Genes: 411465.10.peg.618, 0000000.0.peg.83